One subsystem of AGORA2 Streptococcus agalactiae MRI Z1 201, a genome-scale metabolic model of Streptococcus agalactiae MRI Z1 201, version 2.01: 13 reactions and 6 genes.

reaction | equation | compartment | EC | gene rule | PMID
ATP phosphoribosyltransferase | ATP + 5-Phospho-alpha-D-ribose 1-diphosphate => Diphosphate + 1-(5-Phosphoribosyl)-ATP | cytosol | 2.4.2.17 | - | -
phosphoribosyl-ATP pyrophosphatase | H2O + 1-(5-Phosphoribosyl)-ATP => H+ + Diphosphate + 1-(5-Phosphoribosyl)-AMP | cytosol | 3.6.1.31 | - | -
phosphoribosyl-AMP cyclohydrolase | H2O + 1-(5-Phosphoribosyl)-AMP => 1-(5-Phosphoribosyl)-5-[(5-phosphoribosylamino)methylideneamino]imidazole-4-carboxamide | cytosol | 3.5.4.19 | - | -
1-(5-phosphoribosyl)-5-[(5-phosphoribosylamino)methylideneamino)imidazole-4-carboxamide isomerase | 1-(5-Phosphoribosyl)-5-[(5-phosphoribosylamino)methylideneamino]imidazole-4-carboxamide <=> 5-[(5-phospho-1-deoxyribulos-1-ylamino)methylideneamino]-1-(5-phosphoribosyl)imidazole-4-carboxamide | cytosol | 5.3.1.16 | - | -
Imidazole-glycerol-3-phosphate synthase | L-glutamine + 5-[(5-phospho-1-deoxyribulos-1-ylamino)methylideneamino]-1-(5-phosphoribosyl)imidazole-4-carboxamide => 5-Amino-1-(5-Phospho-D-ribosyl)imidazole-4-carboxamide + D-erythro-1-(Imidazol-4-yl)glycerol 3-phosphate + L-glutamate + H+ | cytosol | 2.4.2.- | - | -
imidazoleglycerol-phosphate dehydratase | D-erythro-1-(Imidazol-4-yl)glycerol 3-phosphate => H2O + 3-(Imidazol-4-yl)-2-oxopropyl phosphate | cytosol | 4.2.1.19 | - | -
Histidinol-phosphate aminotransferase (EC 2.6.1.9) | 2-Oxoglutarate + L-Histidinol phosphate <=> L-glutamate + 3-(Imidazol-4-yl)-2-oxopropyl phosphate | cytosol | 2.6.1.9 | - | -
formimidoylglutamase | N-Formimidoyl-L-glutamate + H2O + H+ => Formamide + L-glutamate | cytosol | 3.5.3.8 | SAG0114_RS0103750 | -
histidinol-phosphatase | H2O + L-Histidinol phosphate => L-Histidinol + phosphate | cytosol | 3.1.3.15 | 1154838.3.101_11.peg | -
histidinol dehydrogenase | H2O + L-Histidinol + 2 NAD+ => 3 H+ + L-histidine + 2 NADH | cytosol | 1.1.1.23 | - | -
Histidine Decarboxylase | H+ + L-histidine => CO2 + Histamine | cytosol | 4.1.1.22, 4.1.1.28 | SAG0114_RS0101160 or WP_000019277.1 | -
Imidazole Acetaldeyde Dehydrogenase | H2O + imidazole-4-acetaldehyde + NAD+ => 2 H+ + imidazol-4-ylacetate + NADH | cytosol | 1.2.1.3 | WP_000323650.1 | -
N-Formyl-L-aspartate amidohydrolase | H2O + N-Formyl-L-aspartate <=> L-aspartate + Formate | cytosol | - | SAG0114_RS0105740 | -

Genes: SAG0114_RS0103750, SAG0114_RS0101160, WP_000019277.1, 1154838.3.101_11.peg, WP_000323650.1, SAG0114_RS0105740

Subsystem: Histidine metabolism